Gut microbiome atlas model msp_0028: beta-Alanine metabolism
Organism: Parabacteroides goldsteinii (metagenomic species pangenome msp_0028)
5 reactions.
The model file names no subsystems; reactions are grouped by the subsystem or pathway that their identifiers have in BiGG, VMH, KEGG or MetaCyc, so a group may be only a fragment of its pathway.

- L-Aspartate + H+ -> CO2 + beta-Alanine in the cytosol. L-Aspartate 1-carboxy-lyase (EC 4.1.1.11, 4.1.1.15), no gene assigned.
- ATP + beta-Alanine + Pantoate -> PPi + AMP + PAN in the cytosol. (R)-Pantoate:beta-alanine ligase (AMP-forming) (EC 6.3.2.1), no gene assigned.
- H2O + NAD + 3-Aminopropanal -> NADH + 2 H+ + beta-Alanine in the cytosol. beta-Aminopropion aldehyde:NAD+ oxidoreductase (EC 1.2.1.3), no gene assigned.
- 3-Hydroxypropanoyl-CoA <-> H2O + Acrylyl-CoA in the cytosol. 3-Hydroxypropionyl-CoA hydro-lyase (EC 4.2.1.17), no gene assigned.
- Acrylyl-CoA + FADH2 -> FAD + Propionyl-CoA in the cytosol. Propanoyl-CoA:(acceptor) 2,3-oxidoreductase (EC 1.3.99.3), no gene assigned.